Carbon fixation in photosynthetic organisms - Alteromonas sp. 76-1
KEGG pathway alte00710
Organism: Alteromonas sp. 76-1 (Prokaryotes > Bacteria > other Gammaproteobacteria > Alteromonas)
Projected from a reference pathway through KEGG orthologs, so not all of it need apply to this organism.
Only part of this genome's gene assignments is listed here.
Class: Metabolism > Energy metabolism

Reactions
* 3-Phospho-D-glyceroyl phosphate => D-Glyceraldehyde 3-phosphate. D-Glyceraldehyde 3-phosphate + Orthophosphate + NAD+ <=> 3-Phospho-D-glyceroyl phosphate + NADH + H+ (R01061, EC 1.2.1.12). Catalysed by glyceraldehyde 3-phosphate dehydrogenase (phosphorylating): ALT761_02483, ALT761_02490.
* D-Ribose 5-phosphate <=> D-Ribulose 5-phosphate (R01056, EC 5.3.1.6). Catalysed by ribose 5-phosphate isomerase A: ALT761_03134.
